Polyprenyl Metabolism in Campylobacter fetus subsp testudinum 03 427
Subsystem of EMBL GEMs Campylobacter fetus subsp testudinum 03 427, a genome-scale metabolic model of Campylobacter fetus subsp testudinum 03 427. It holds 3 reactions and 2 genes.
The model file names no subsystems; reactions are grouped by the subsystem or pathway that their identifiers have in BiGG, VMH, KEGG or MetaCyc, so a group may be only a fragment of its pathway.

- Farnesyl diphosphate + 7 Isopentenyl diphosphate -> 7 Diphosphate + All trans Decaprenyl diphosphate in the cytosol. Decaprenyl synthase (EC 2.5.1.91), no gene assigned.
- Isopentenyl diphosphate + All trans Decaprenyl diphosphate -> Diphosphate + Undecaprenyl diphosphate in the cytosol. Undecaprenyl-diphosphate synthase, encoded by WP_023384894.1.
- 2-C-methyl-D-erythritol 2,4-cyclodiphosphate + H+ -> 1-hydroxy-2-methyl-2-(E)-butenyl 4-diphosphate + H2O in the cytosol. 2C-methyl-D-erythritol 2,4 cyclodiphosphate dehydratase, encoded by WP_023385203.1.

Genes: WP_023385203.1, WP_023384894.1